AGORA2 Streptococcus agalactiae CCUG 44050: Reactions with no subsystem
Organism: Streptococcus agalactiae CCUG 44050
13 reactions and 19 genes.

- ADP [cytosol] + 4 H+ [extracellular space] + phosphate [cytosol] -> ATP [cytosol] + H2O [cytosol] + 3 H+ [cytosol]. ATP synthase (four protons for one ATP) (EC 3.6.3.14), encoded by unknown genes and SAG0068_RS112890 and unknown gene and (WP_000068054.1 or SAG0068_RS112885) and SAG0068_RS112905 and unknown gene and SAG0068_RS112900 and SAG0068_RS112895.
- 2 H+ [cytosol] + 0.5 O2 [cytosol] + Ubiquinol-8 [cytosol] -> H2O [cytosol] + 2 H+ [extracellular space] + Ubiquinone-8 [cytosol]. cytochrome oxidase bd (ubiquinol-8: 2 protons) (EC 1.10.3.14), encoded by (SAG0068_RS111730 and (SAG0068_RS111725 or WP_000151500.1)) or (SAG0068_RS111740 and unknown genes and SAG0068_RS111735 and unknown gene).
- H+ + NADH + Riboflavin -> NAD+ + Reduced riboflavin in the cytosol. flavin reductase (NAD) (EC 1.5.1.36, 1.5.1.41), encoded by SAG0068_RS117925.
- Reduced ferredoxin + NADP+ <-> Oxidized ferredoxin + H+ + NADPH in the cytosol. ferredoxin oxidoreductase (EC 1.18.1.2), encoded by WP_001044167.1.
- Hydrogen [cytosol] + 2 H+ [cytosol] + Ubiquinone-8 [cytosol] -> 2 H+ [extracellular space] + Ubiquinol-8 [cytosol]. hydrogenase (ubiquinone-8: 2 protons) (EC 1.12.99.6), encoded by unknown genes and (WP_000151500.1 or SAG0068_RS111725) and unknown genes.
- H+ + NADH + Ubiquinone-8 -> NAD+ + Ubiquinol-8 in the cytosol. NADH dehydrogenase (ubiquinone-8 ) (EC 1.6.5.3), encoded by SAG0068_RS114300 or QOR44_RS02615 or WP_000659009.1 or SAG0068_RS111720.
- 4.5 H+ [cytosol] + NADH [cytosol] + Ubiquinone-8 [cytosol] -> 3.5 H+ [extracellular space] + NAD+ [cytosol] + Ubiquinol-8 [cytosol]. NADH dehydrogenase (ubiquinone-8 & 3.5 protons) (EC 1.6.5.3), encoded by nox or WP_000137253.1.
- 2-Demethylmenaquinone 8 [cytosol] + 3.8 H+ [cytosol] + NADH [cytosol] -> 2-Demethylmenaquinol 8 [cytosol] + 2.8 H+ [extracellular space] + NAD+ [cytosol]. NADH dehydrogenase (demethylmenaquinone-8 & 2.8 protons) (EC 1.6.5.3), encoded by nox or WP_000137253.1.
- 2-Demethylmenaquinone 8 + H+ + NADH -> 2-Demethylmenaquinol 8 + NAD+ in the cytosol. NADH dehydrogenase (demethylmenaquinone-8 & 0 protons) (EC 1.6.5.3), encoded by WP_000659009.1 or SAG0068_RS111720 or QOR44_RS02615 or SAG0068_RS114300.
- 2 H+ [cytosol] + Menaquinol 8 [cytosol] + 0.5 O2 [cytosol] -> H2O [cytosol] + 2 H+ [extracellular space] + Menaquinone 8 [cytosol]. cytochrome oxidase bd (menaquinol-8: 2 protons) (EC 1.10.3.12), encoded by (SAG0068_RS111725 or WP_000151500.1) or SAG0068_RS111730.
- H+ + Menaquinone 8 + NADH -> Menaquinol 8 + NAD+ in the cytosol. NADH dehydrogenase (menaquinone-8 & 0 protons) (EC 1.6.5.3), encoded by SAG0068_RS114300 or QOR44_RS02615 or WP_000659009.1 or SAG0068_RS111720.
- 3 H+ [cytosol] + Menaquinone 8 [cytosol] + NADH [cytosol] -> 2 H+ [extracellular space] + Menaquinol 8 [cytosol] + NAD+ [cytosol]. NADH dehydrogenase (menaquinone-8 & 2 protons) (EC 1.6.5.3), encoded by WP_000137253.1 or nox.
- 0.0079397 10-Formyltetrahydrofolate + 0.0079397 2-Demethylmenaquinone 8 + 0.0079397 5-Methyltetrahydrofolate + 0.0079397 acyl carrier protein + 0.0018061 Peptidoglycan polymer (n subunits) + 0.0079397 Adenosylcobalamin + 0.0018061 Anteisoheptadecanoyllipoteichoic acid (n=24), linked, unsubstituted + 0.0018061 Anteisoheptadecanoyllipoteichoic acid (n=24), linked, N-acetyl-D-glucosamine + 0.0018061 Anteisoheptadecanoyllipoteichoic acid (n=24), linked, D-alanine substituted + 0.0018061 Anteisoheptadecanoyllipoteichoic acid (n=24), linked, glucose substituted + 0.26756 L-alanine + 0.0079397 S-Adenosyl-L-methionine + 0.1934 L-arginine + 0.14833 L-asparagine + 0.14833 L-aspartate + 41.2914 ATP + 0.0079397 calcium(2+) + 0.0079397 Chloride + 0.0085871 cardiolipin (tetraoctadecanoyl, n-C18:0) + 0.0085871 cardiolipin (14-methyl-hexadecanoyl, anteiso-C17) + 0.0085871 cardiolipin (15-methyl-hexadecanoyl, iso-C17) + 0.0079397 CoA + 0.0079397 Co2+ + 0.026124 CTP + 0.0079397 Cu2+ + 0.056954 L-cysteine + 0.01739 dATP + 0.0094877 dCTP + 0.0094877 dGTP + DNA replication + 0.01739 dTTP + 0.0079397 FAD + 0.0079397 Fe2+ + 0.0079397 Fe3+ + 0.261 L-glutamine + 0.261 L-glutamate + 0.40933 Glycine + 0.0018061 glycerol teichoic acid (n=45), linked, unsubstituted + 0.0018061 glycerol teichoic acid (n=45), linked, D-ala substituted + 0.0018061 glycerol teichoic acid (n=45), linked, glucose substituted + 0.0079397 Reduced glutathione + 0.042403 GTP + 41.257 H+ + 0.081948 L-histidine + 0.0018061 Isoheptadecanoyllipoteichoic acid (n=24), linked, unsubstituted + 0.0018061 Isoheptadecanoyllipoteichoic acid (n=24), linked, N-acetyl-D-glucosamine + 0.0018061 Isoheptadecanoyllipoteichoic acid (n=24), linked, D-alanine substituted + 0.0018061 Isoheptadecanoyllipoteichoic acid (n=24), linked, glucose substituted + 0.27043 L-isoleucine + 0.0079397 potassium + 0.34746 L-leucine + 0.3237 L-lysine + 0.1135 L-methionine + 0.0079397 magnesium + 0.0079397 Mn2+ + 0.0079397 Menaquinone 8 + 0.0079397 NAD+ + 0.0079397 NADP+ + 0.0085871 phosphatidylethanolamine (dioctadecanoyl, n-C18:0) + 0.0085871 Phosphatidylethanolamine (14-methyl-hexadecanoyl, anteiso-C17) + 0.0085871 Phosphatidylethanolamine (15-methyl-hexadecanoyl, iso-C17) + 0.0085871 Phosphatidylglycerol (dioctadecanoyl, n-C18:0) + 0.0085871 Phosphatidylglycerol (14-methyl-hexadecanoyl, anteiso-C17) + 0.0085871 Phosphatidylglycerol (15-methyl-hexadecanoyl, iso-C17) + 0.17619 L-phenylalanine + 0.0079397 Protoheme + 0.16103 L-proline + Protein biosynthesis + 0.0079397 Putrescine + 0.0079397 Pyridoxal 5-phosphate + 0.0079397 Ubiquinone-8 + 0.0079397 Riboflavin + RNA transcription + 0.21675 L-serine + 0.0079397 Siroheme + 0.0079397 sulfate + 0.0079397 Spermidine + 0.0018061 Stearoyllipoteichoic acid (n=24), linked, unsubstituted + 0.0018061 Stearoyllipoteichoic acid (n=24), linked, N-acetyl-D-glucosamine + 0.0018061 Stearoyllipoteichoic acid (n=24), linked, D-alanine substituted + 0.0018061 Stearoyllipoteichoic acid (n=24), linked, glucose substituted + 0.0018061 minor teichoic acid (acetylgalactosamine glucose phosphate, n=30) + 0.0079397 5,6,7,8-Tetrahydrofolate + 0.0079397 Thiamine diphosphate + 0.18684 L-threonine + 0.054496 L-tryptophan + 0.11104 L-tyrosine + 0.0018061 Undecaprenyl diphosphate + 0.028225 UTP + 0.30772 L-valine + 0.0079397 Zinc -> 0.0072242 Peptidoglycan polymer (n-1 subunits) + 41.257 ADP + 0.0079397 apoprotein + Produced biomass + 0.0079397 Cobinamide + 0.0079397 5,6-Dimethylbenzimidazole + 45.354 H2O + 41.2491 phosphate + 0.1849 Diphosphate in the cytosol. bio1, no gene assigned.

Genes: SAG0068_RS112890, WP_000068054.1, SAG0068_RS112885, SAG0068_RS112905, SAG0068_RS112900, SAG0068_RS112895, SAG0068_RS111730, SAG0068_RS111725, WP_000151500.1, SAG0068_RS111740, SAG0068_RS111735, SAG0068_RS117925, WP_001044167.1, SAG0068_RS114300, QOR44_RS02615, WP_000659009.1, SAG0068_RS111720, nox, WP_000137253.1